N2E2_metabolic_model_Dmed_v2_KBase_model (oerbilgin/sandbox): Thiamine metabolism
Organism: an organism or community that the file does not name
6 reactions and 6 genes.
The model file names no subsystems; reactions are grouped by the subsystem or pathway that their identifiers have in BiGG, VMH, KEGG or MetaCyc, so a group may be only a fragment of its pathway.

1. ATP:4-amino-5-hydroxymethyl-2-methylpyrimidine 5-phosphotransferase, EC 2.7.1.49
   ATP + Toxopyrimidine ⇌ ADP + H+ + 4-Amino-5-phosphomethyl-2-methylpyrimidine  (cytosol_0)
   Genes: N2E2_annotated_genome.CDS.11187

2. ATP:4-amino-2-methyl-5-phosphomethylpyrimidine phosphotransferase, EC 2.7.4.7
   ATP + H+ + 4-Amino-5-phosphomethyl-2-methylpyrimidine ⇌ ADP + 4-Amino-2-methyl-5-diphosphomethylpyrimidine  (cytosol_0)
   Genes: N2E2_annotated_genome.CDS.11187

3. 2 methyl 4 amino 5 hydroxymethylpyrimidine diphosphate 4 methyl 5 2 phosphoethyl thiazole 2 methyl 4 aminopyridine 5 methenyltransferase, EC 2.5.1.3
   4-Methyl-5--2-phosphoethyl-thiazole + 4-Amino-2-methyl-5-diphosphomethylpyrimidine ⇌ PPi + Thiamine phosphate  (cytosol_0)
   Genes: N2E2_annotated_genome.CDS.11186

4. ATP:thiamin-phosphate phosphotransferase, EC 2.7.4.16
   ATP + H+ + Thiamine phosphate ⇌ ADP + TPP  (cytosol_0)
   Genes: N2E2_annotated_genome.CDS.11077

5. glycine oxidase, EC 1.4.3.19
   Glycine → 3 H+ + Iminoglycine  (cytosol_0)
   Genes: N2E2_annotated_genome.CDS.10280 or N2E2_annotated_genome.CDS.11292

6. 1-Deoxy-D-xylulose-5-phosphate pyruvate-lyase (carboxylating), EC 2.2.1.7
   Pyruvate + H+ + Glyceraldehyde3-phosphate → CO2 + 1-deoxy-D-xylulose5-phosphate  (cytosol_0)
   Genes: N2E2_annotated_genome.CDS.11085